AGORA2 Lactobacillus johnsonii DPC 6026: NAD metabolism
Organism: Lactobacillus johnsonii DPC 6026
7 reactions and 5 genes.
Reactions are grouped by the subsystem they have in other AGORA2 strains.

1. NAD Kinase (NADK), EC 2.7.1.23
   ATP + NAD+ → ADP + H+ + NADP+  (cytoplasm)
   Genes: 909954.6.peg.1393

2. NAD kinase (dTTP) (NADK2), EC 2.7.1.23
   dTTP + NAD+ → dTDP + H+ + NADP+  (cytoplasm)
   Genes: 909954.6.peg.1393

3. nicotinamidase (NNAM), EC 3.5.1.19
   H2O + Nicotinamide → Nicotinate + Ammonium  (cytoplasm)
   Genes: 909954.6.peg.947

4. NAPRTase (NAPRT), EC 2.4.2.11
   H+ + Nicotinate + 5-Phospho-alpha-D-ribose 1-diphosphate → Nicotinate D-ribonucleotide + Diphosphate  (cytoplasm)
   Genes: 909954.6.peg.1554

5. Nicotinate-Nucleotide Adenylyltransferase (NNATr), EC 2.7.7.1, 2.7.7.18
   ATP + H+ + Nicotinate D-ribonucleotide → Deamino-NAD+ + Diphosphate  (cytoplasm)
   Genes: 909954.3.1443_4.peg

6. NAD synthase (nh3) (NADS1), EC 6.3.1.5, 6.3.5.1
   ATP + Deamino-NAD+ + Ammonium → AMP + H+ + NAD+ + Diphosphate  (cytoplasm)
   Genes: 909954.3.1551.peg

7. Nicotinate-nucleotide dimethylbenzimidazole phosphoribosyltransferase (NNDMBRT), EC 2.4.2.21
   5,6-Dimethylbenzimidazole + Nicotinate D-ribonucleotide → N1-(5-Phospho-alpha-D-ribosyl)-5,6-dimethylbenzimidazole + H+ + Nicotinate  (cytoplasm)

Genes: 909954.6.peg.1393, 909954.3.1551.peg, 909954.6.peg.1554, 909954.6.peg.947, 909954.3.1443_4.peg